preQ0 biosynthesis in an organism or community that the file does not name
Subsystem of miBC2022_Pumilibacter_muris_CLA_AA_M08-draft (thh32/MiMiC2), a genome-scale metabolic model of an organism or community that the file does not name. It holds 5 reactions and 1 gene.

1. GTP 7,8-8,9-dihydrolase (rxn00299_c0), EC 3.5.4.16
   H2O + GTP -> 2 H+ + Formate + 7,8-Dihydroneopterin 3'-triphosphate  (cytosol)
   Genes: NODE_3_length_264418_cov_367.729160_136837_136277

2. formamidopyrimidine nucleoside triphosphate amidohydrolase (rxn03419_c0), EC 3.5.4.16
   H2O + Formamidopyrimidine nucleoside triphosphate <-> H+ + Formate + 2,5-Diaminopyrimidine nucleoside triphosphate  (cytosol)
   Genes: NODE_3_length_264418_cov_367.729160_136837_136277

3. 2,5-Diaminopyrimidine nucleoside triphosphate mutase (rxn03421_c0), EC 3.5.4.16
   2,5-Diaminopyrimidine nucleoside triphosphate <-> 2,5-Diamino-6-(5'-triphosphoryl-3',4'-trihydroxy-2'-oxopentyl)- amino-4-oxopyrimidine  (cytosol)
   Genes: NODE_3_length_264418_cov_367.729160_136837_136277

4. 2-Amino-4-hydroxy-6-(erythro-1,2,3-trihydroxypropyl) dihydropteridine triphosphate hydrolase (rxn03174_c0), EC 3.5.4.16
   2,5-Diamino-6-(5'-triphosphoryl-3',4'-trihydroxy-2'-oxopentyl)- amino-4-oxopyrimidine -> H2O + 7,8-Dihydroneopterin 3'-triphosphate  (cytosol)
   Genes: NODE_3_length_264418_cov_367.729160_136837_136277

5. GTP 8,9-hydrolase (rxn00302_c0), EC 3.5.4.16
   H2O + GTP -> H+ + Formamidopyrimidine nucleoside triphosphate  (cytosol)
   Genes: NODE_3_length_264418_cov_367.729160_136837_136277